A KEGG organism pathway
Organism: Rhodococcus sp. AH-ZY2 (Prokaryotes > Bacteria > Actinomycetota > Rhodococcus)
The steps and any description are KEGG's general ones. This genome's genes are matched to them by orthology.

[Interactions and regulation (reference wiring, genes placed by orthology)]
  ptsP activates QNA09_09565 [ptsH] by phosphorylation.
  QNA09_09565 [ptsH] activates QNA09_09570 [fruA] by phosphorylation.
  pfkB/QNA09_17280 [fruK] is linked to beta-D-Fructose 1,6-bisphosphate (relation type not given).

[Genes]
  ptsP (QNA09_09585): (GenBank) phosphoenolpyruvate--protein phosphotransferase [K08483; EC 2.7.3.9]
  QNA09_09565: HPr family phosphocarrier protein [K02784]
  QNA09_09570: fructose-specific PTS transporter subunit EIIC [K02770; EC 2.7.1.202]
  pfkB (QNA09_09575): (GenBank) 1-phosphofructokinase [K00882; EC 2.7.1.56]
  QNA09_17280: PfkB family carbohydrate kinase [K00882; EC 2.7.1.56]

Name of this pathway: Phosphotransferase system (PTS) - Rhodococcus sp. AH-ZY2
KEGG pathway rhoy02060
Class: Environmental Information Processing > Membrane transport
